Lactobacillus paracasei subsp. paracasei JCM 8130 (Tjmoutinho/Lactobacillus): Cysteine and methionine metabolism
Organism: Lacticaseibacillus paracasei subsp. paracasei ATCC 25302 = DSM 5622 = JCM 8130
10 reactions and 12 genes.
The model file names no subsystems; reactions are grouped by the subsystem or pathway that their identifiers have in BiGG, VMH, KEGG or MetaCyc, so a group may be only a fragment of its pathway.

1. Methylthioadenosine methylthioribohydrolase, EC 3.2.2.16, 3.2.2.9
   H2O + 5-Methylthioadenosine ⇌ Adenine + 5-Methylthio-D-ribose  (cytosol)
   Genes: 1226298_._3_._peg_._1273 and 1226298_._3_._peg_._1273

2. S-Adenosyl-L-homocysteine homocysteinylribohydrolase, EC 3.2.2.9
   H2O + S-Adenosyl-homocysteine ⇌ Adenine + S-Ribosylhomocysteine  (cytosol)
   Genes: 1226298_._3_._peg_._1273 and 1226298_._3_._peg_._1273

3. 3-Mercaptolactate:NAD+ oxidoreductase, EC 1.1.1.27
   NAD + 3-Mercaptolactate ⇌ NADH + H+ + Mercaptopyruvate  (cytosol)
   Genes: 1226298_._3_._peg_._1294 or 1226298_._3_._peg_._2612 or 1226298_._3_._peg_._2667 or 1226298_._3_._peg_._571

4. S-Adenosyl-L-homocysteine hydrolase, EC 3.3.1.1
   H2O + S-Adenosyl-homocysteine ⇌ Homocysteine + Adenosine  (cytosol)
   Genes: 1226298_._3_._peg_._2822

5. 5-Methyltetrahydropteroyltri-L-glutamate:L-homocysteine S-methyltransferase, EC 2.1.1.14
   Homocysteine + 5-Methyltetrahydropteroyltri-L-glutamate ⇌ L-Methionine + Tetrahydropteroyltri-L-glutamate  (cytosol)
   Genes: 1226298_._3_._peg_._561

6. ATP:L-methionine S-adenosyltransferase, EC 2.5.1.6
   H2O + ATP + L-Methionine → Phosphate + PPi + S-Adenosyl-L-methionine + H+  (cytosol)
   Genes: 1226298_._3_._peg_._847

7. 5-Methyltetrahydrofolate:L-homocysteine S-methyltransferase, EC 2.1.1.13
   Homocysteine + 5-Methyltetrahydrofolate → L-Methionine + Tetrahydrofolate  (cytosol)

8. Succinyl-CoA:L-homoserine O-succinyltransferase, EC 2.3.1.46
   Succinyl-CoA + L-Homoserine → CoA + O-Succinyl-L-homoserine  (cytosol)
   Genes: 1226298_._3_._peg_._466

9. O3-acetyl-L-serine:hydrogen-sulfide 2-amino-2-carboxyethyltransferase, EC 2.5.1.47, 2.5.1.65
   H2S + O-Acetyl-L-serine → Acetate + L-Cysteine  (cytosol)
   Genes: 1226298_._3_._peg_._467

10. L-Cysteine hydrogen-sulfide-lyase (deaminating; pyruvate-forming), EC 4.1.99.1, 4.4.1.1, 4.4.1.28
   H2O + L-Cysteine → NH3 + Pyruvate + H+ + H2S  (cytosol)
   Genes: 1226298_._3_._peg_._538 or 1226298_._3_._peg_._863